Nicotinate and nicotinamide metabolism in an organism or community that the file does not name
Subsystem of SRR9205563.asm1 (Gibbons-Lab/2021_microbiome_course_data), a genome-scale metabolic model of an organism or community that the file does not name. It holds 3 reactions and 2 genes.
The model file names no subsystems; reactions are grouped by the subsystem or pathway that their identifiers have in BiGG, VMH, KEGG or MetaCyc, so a group may be only a fragment of its pathway.

- L-Aspartate + Nicotinamide adenine dinucleotide -> 2 H+ + Iminoaspartate + Nicotinamide adenine dinucleotide - reduced in the cytosol. L-aspartate oxidase (EC 1.4.1.21), encoded by k141_92_70. Rhea 42440, 42441; KEGG R07410; MetaNetX MNXR96089.
- L-Aspartate + Nicotinamide adenine dinucleotide phosphate -> 2 H+ + Iminoaspartate + Nicotinamide adenine dinucleotide phosphate - reduced in the cytosol. L-aspartate oxidase (EC 1.4.1.21), encoded by k141_92_70. Rhea 42444, 42445; KEGG R07407; MetaNetX MNXR96090.
- H+ + Nicotinate + 5-Phospho-alpha-D-ribose 1-diphosphate <-> Nicotinate D-ribonucleotide + Diphosphate in the cytosol. NAPRTase (rev) (EC 2.4.2.11), encoded by k141_62_21. Rhea 13393, 13394; MetaNetX MNXR101910.